folate transformations II in an organism or community that the file does not name
Subsystem of output_orthofinder_from_ec042 (PaulineGHG/aucomana), a genome-scale metabolic model of an organism or community that the file does not name. It holds 7 reactions and 7 genes.

reaction | equation | compartment | EC | gene rule | PMID
methionine synthase (5-methyltetrahydrofolate-homocysteine methyltransferase) | L-homocysteine + a 5-methyltetrahydrofolate => L-methionine + a tetrahydrofolate | cytosol | - | EcHS_A4255 | -
glycine cleavage system H protein | glycine + a tetrahydrofolate + NAD+ <=> a 5,10-methylenetetrahydrofolate + ammonium + CO2 + NADH | cytosol | - | (EcHS_A3063) or (EcHS_A3064) | -
serine hydroxymethyltransferase | L-serine + a tetrahydrofolate <=> a 5,10-methylenetetrahydrofolate + glycine + H2O | cytosol | - | EcHS_A2704 | -
bifunctional protein FolD [includes: methylenetetrahydrofolat dehydrogenase; methenyltetrahydrofolate cyclohydrolase] | a 5,10-methylenetetrahydrofolate + NADP+ <=> a 5,10-methenyltetrahydrofolate + NADPH | cytosol | - | EcHS_A0603 | -
bifunctional protein FolD [includes: methylenetetrahydrofolat dehydrogenase; methenyltetrahydrofolate cyclohydrolase] | a 5,10-methenyltetrahydrofolate + H2O <=> an N10-formyltetrahydrofolate + H+ | cytosol | - | EcHS_A0603 | -
thymidylate synthase | a 5,10-methylenetetrahydrofolate + dUMP => dTMP + a 7,8-dihydrofolate | cytosol | - | EcHS_A2973 | -
dihydrofolate reductase | a 7,8-dihydrofolate + NADPH + H+ => a tetrahydrofolate + NADP+ | cytosol | - | EcHS_A0054 | -